A KEGG organism pathway
Organism: Theileria equi (Eukaryotes > Protists > Alveolates > Apicomplexans)
Projected from a reference pathway through KEGG orthologs, so not all of it need apply to this organism.

## Reaction sequence 1
Step 1: Oxaloacetate + Acetyl-CoA => Citrate. Citrate + CoA <=> Acetyl-CoA + H2O + Oxaloacetate (R00351, EC 2.3.3.1). Catalysed by citrate synthase: BEWA_024910.
Step 2: Citrate => Isocitrate. Citrate <=> cis-Aconitate + H2O (R01325, EC 4.2.1.3). Catalysed by aconitate hydratase: BEWA_042630. Then: Isocitrate <=> cis-Aconitate + H2O (R01900, EC 4.2.1.3). Catalysed by aconitate hydratase: BEWA_042630. Alternatively: Citrate <=> Isocitrate (R01324, EC 4.2.1.3). Catalysed by aconitate hydratase: BEWA_042630.
Step 3: Isocitrate => 2-Oxoglutarate. Isocitrate + NADP+ <=> Oxalosuccinate + NADPH + H+ (R01899, EC 1.1.1.42). Catalysed by isocitrate dehydrogenase: BEWA_006980. Then: Oxalosuccinate <=> 2-Oxoglutarate + CO2 (R00268, EC 1.1.1.42). Catalysed by isocitrate dehydrogenase: BEWA_006980. Alternatively: Isocitrate + NADP+ <=> 2-Oxoglutarate + CO2 + NADPH + H+ (R00267, EC 1.1.1.42). Catalysed by isocitrate dehydrogenase: BEWA_006980.

## Further reactions
- Links 2-Oxoglutarate + L-Phenylalanine and L-Glutamate + Phenylpyruvate. L-Phenylalanine + 2-Oxoglutarate <=> Phenylpyruvate + L-Glutamate (R00694, EC 2.6.1.1). Catalysed by aspartate aminotransferase, cytoplasmic: BEWA_017760.
- Links 2-Oxoglutarate + L-Tyrosine and L-Glutamate + 3-(4-Hydroxyphenyl)pyruvate. L-Tyrosine + 2-Oxoglutarate <=> 3-(4-Hydroxyphenyl)pyruvate + L-Glutamate (R00734, EC 2.6.1.1). Catalysed by aspartate aminotransferase, cytoplasmic: BEWA_017760.
- 2-Oxoglutarate => Succinyl-CoA. 2-Oxoglutarate + CoA + NAD+ <=> Succinyl-CoA + CO2 + NADH + H+ (R08549, EC 1.2.1.105). Catalysed by 2-oxoglutarate dehydrogenase E1 component: BEWA_047700; dihydrolipoyl dehydrogenase: BEWA_016060; 2-oxoglutarate dehydrogenase E2 component (dihydrolipoamide succinyltransferase): BEWA_031960.
- 2-Oxoadipate => Glutaryl-CoA. 2-Oxoadipate + CoA + NAD+ <=> Glutaryl-CoA + CO2 + NADH + H+ (R01933, EC 1.2.1.-). Catalysed by dihydrolipoyl dehydrogenase: BEWA_016060; 2-oxoglutarate dehydrogenase E2 component (dihydrolipoamide succinyltransferase): BEWA_031960.
- Pyruvate => Acetyl-CoA. Pyruvate + CoA + NAD+ <=> Acetyl-CoA + CO2 + NADH + H+ (R00209, EC 1.2.1.104). Catalysed by dihydrolipoyl dehydrogenase: BEWA_016060.
- 3-Methyl-2-oxobutanoic acid => 2-Methylpropanoyl-CoA. 3-Methyl-2-oxobutanoic acid + CoA + NAD+ <=> 2-Methylpropanoyl-CoA + CO2 + NADH + H+ (R01210, EC 1.2.1.25). Catalysed by 2-oxoisovalerate dehydrogenase E1 component subunit alpha: BEWA_009750; 2-oxoisovalerate dehydrogenase E1 component subunit beta: BEWA_041400; dihydrolipoyl dehydrogenase: BEWA_016060; 2-oxoisovalerate dehydrogenase E2 component (dihydrolipoyl transacylase): BEWA_008540.
- (S)-3-Methyl-2-oxopentanoic acid => (S)-2-Methylbutanoyl-CoA. (S)-3-Methyl-2-oxopentanoic acid + CoA + NAD+ <=> (S)-2-Methylbutanoyl-CoA + CO2 + NADH + H+ (R03171, EC 1.2.1.25). Catalysed by 2-oxoisovalerate dehydrogenase E1 component subunit alpha: BEWA_009750; 2-oxoisovalerate dehydrogenase E1 component subunit beta: BEWA_041400; dihydrolipoyl dehydrogenase: BEWA_016060; 2-oxoisovalerate dehydrogenase E2 component (dihydrolipoyl transacylase): BEWA_008540.
- Oxaloacetate <=> L-Aspartate. L-Aspartate + 2-Oxoglutarate <=> Oxaloacetate + L-Glutamate (R00355, EC 2.6.1.1). Catalysed by aspartate aminotransferase, cytoplasmic: BEWA_017760.
- 4-Methyl-2-oxopentanoate => 3-Methylbutanoyl-CoA. 4-Methyl-2-oxopentanoate + CoA + NAD+ <=> 3-Methylbutanoyl-CoA + CO2 + NADH + H+ (R01651, EC 1.2.1.25). Catalysed by 2-oxoisovalerate dehydrogenase E1 component subunit alpha: BEWA_009750; 2-oxoisovalerate dehydrogenase E1 component subunit beta: BEWA_041400; dihydrolipoyl dehydrogenase: BEWA_016060; 2-oxoisovalerate dehydrogenase E2 component (dihydrolipoyl transacylase): BEWA_008540.

Name of this pathway: 2-Oxocarboxylic acid metabolism - Theileria equi
KEGG pathway beq01210
Class: Pathway map

## Modules complete in this genome
- Citrate cycle, first carbon oxidation, oxaloacetate => 2-oxoglutarate (M00010)
